Triacylglycerol Synthesis in Homo sapiens
Subsystem of iMOLT4 (opencobra/cobratoolbox), a genome-scale metabolic model of Homo sapiens. It holds 9 reactions and 22 genes.

- R total Coenzyme A + Glycerol 3-phosphate => Coenzyme A + lysophosphatidic acid in the cytosol. Glycerol-3-phosphate acyltransferase, encoded by GPAM.
- R total 2 coenzyme A + lysophosphatidic acid => Coenzyme A + phosphatidate(2-) in the cytosol. 1-acylglycerol-3-phosphate O-acyltransferase 1, encoded by (AGPAT2) or (GPAT4) or (AGPAT4) or (AGPAT3) or (AGPAT3) or (AGPAT5) or (AGPAT1).
- H2O + phosphatidate(2-) => hydrogenphosphate + diglyceride in the cytosol. Phosphatidic acid phosphatase, encoded by (PLPP2) or (PLPP1) or (PLPP3) or (PLPP1).
- R total 3 Coenzyme A + diglyceride => Coenzyme A + triglyceride in the cytosol. Diacylglycerol acyltransferase, encoded by (DGAT1) or (DGAT2).
- H2O + triglyceride => proton + R total 3 position + diglyceride in the cytosol. Lipase, encoded by LPL.
- H2O + diglyceride => proton + R total + monoacylglycerol 2 in the cytosol. Lipase, encoded by LPL.
- H2O + monoacylglycerol 2 => proton + R total 2 position + Glycerol in the cytosol. Lipase, encoded by (MGLL) or (MGLL).
- R total Coenzyme A + monoacylglycerol 2 => Coenzyme A + diglyceride in the cytosol. Monoacylglycerol acyltransferase, encoded by (MOGAT1) or (MOGAT2).
- H2O + triglyceride => proton + diglyceride + R total 3 position in the extracellular space. LPSe, encoded by (LIPC) or (LIPG) or (PNLIPRP1) or (LIPF) or (PNLIPRP2) or (PNLIP).